One subsystem of Lactobacillus helveticus R0052 (Tjmoutinho/Lactobacillus), a genome-scale metabolic model of Lactobacillus helveticus R0052: 4 reactions and 7 genes.
The model file names no subsystems; reactions are grouped by the subsystem or pathway that their identifiers have in BiGG, VMH, KEGG or MetaCyc, so a group may be only a fragment of its pathway.

1. L-tyrosine carboxy-lyase (tyramine-forming), EC 4.1.1.25, 4.1.1.28
   H+ + L-Tyrosine => CO2 + Tyramine  (cytosol)
   Genes: 880633_._7_._peg_._1238 or 880633_._7_._peg_._1239 or 880633_._7_._peg_._1240 or 880633_._7_._peg_._1241

2. 3,4-Dihydroxy-L-phenylalanine carboxy-lyase, EC 4.1.1.25, 4.1.1.28
   H+ + L-Dopa <=> CO2 + Dopamine  (cytosol)
   Genes: 880633_._7_._peg_._1238 or 880633_._7_._peg_._1239 or 880633_._7_._peg_._1240 or 880633_._7_._peg_._1241

3. 4-Hydroxyphenylpyruvate:oxygen oxidoreductase (decarboxylating), EC 1.2.3.13
   O2 + 2 p-hydroxyphenylpyruvate <=> 2 CO2 + 2 4-Hydroxyphenylacetate  (cytosol)
   Genes: 880633_._7_._peg_._2428

4. 3,4-Dihydroxyphenylethyleneglycol:NAD+ oxidoreductase, EC 1.1.1.1
   NAD + 3,4-Dihydroxyphenylethyleneglycol <=> NADH + H+ + 3,4-Dihydroxymandelaldehyde  (cytosol)
   Genes: 880633_._7_._peg_._1152 or 880633_._7_._peg_._459

Genes: 880633_._7_._peg_._1238, 880633_._7_._peg_._1239, 880633_._7_._peg_._1240, 880633_._7_._peg_._1241, 880633_._7_._peg_._2428, 880633_._7_._peg_._1152, 880633_._7_._peg_._459

Subsystem: Tyrosine metabolism